One subsystem of SRR9206423.asm1 (Gibbons-Lab/2021_microbiome_course_data), a genome-scale metabolic model of an organism or community that the file does not name: 4 reactions and 3 genes.
The model file names no subsystems; reactions are grouped by the subsystem or pathway that their identifiers have in BiGG, VMH, KEGG or MetaCyc, so a group may be only a fragment of its pathway.

- 2 Ferrocytochrome C [cytosol] + 4 H+ [cytosol] + 0.5 O2 [cytosol] -> 2 Ferricytochrome c [cytosol] + H2O [cytosol] + 2 H+ [periplasm]. Cytochrome-c oxidase (2 protons translocated) periplasm (EC 1.9.3.1), no gene assigned.
- Ferricytochrome c + Ferrocytochrome c C42H53FeN8O6S2 <-> Ferricytochrome b + Ferrocytochrome C in the cytosol. Cytochrome b Cytochrome c electron transfer, encoded by k141_17_50.
- 2 Ferricytochrome b [cytosol] + Menaquinol 8 [cytosol] -> 2 Ferrocytochrome c C42H53FeN8O6S2 [cytosol] + 2 H+ [periplasm] + Menaquinone 8 [cytosol]. Cytochrome b Menaquinone oxidoreductase, no gene assigned.
- FADH2 + Menaquinone 8 -> FAD + Menaquinol 8 in the cytosol. Menaquinone:FAD oxidoreductase, encoded by k141_66_2 or (k141_66_1 and k141_66_2).

Subsystem: Energy Metabolism